Pyrimidine metabolism in Glaciecola nitratireducens (strain JCM 12485 / KCTC 12276 / FR1064)
Subsystem of Path2Models BMID000000141730, a genome-scale metabolic model of Glaciecola nitratireducens (strain JCM 12485 / KCTC 12276 / FR1064). It holds 75 reactions and 67 genes.
The model assigns no subsystems; reactions are grouped by the KEGG pathway of their KEGG reaction, so a group may be only a fragment of its pathway. Arrows are two-way because the pipeline did not curate directions.

- UDP + ADP <=> ATP + UMP(2-) in the intracellular. ATP:UMP phosphotransferase (EC 2.7.4.14, 2.7.4.22, 2.7.4.25, 2.7.4.4), encoded by GNIT_2455 or GNIT_1779 or MetaCyc_GJU2_1779_MONOMER or MetaCyc_GJU2_2455_MONOMER.
- uracil + 5-phosphoribosyl diphosphate <=> diphosphate(3-) + UMP(2-) in the intracellular. UMP:diphosphate phospho-alpha-D-ribosyltransferase (EC 2.4.2.9), encoded by GNIT_3297 or MetaCyc_GJU2_3297_MONOMER.
- orotate + 5-phosphoribosyl diphosphate <=> diphosphate(3-) + orotidine 5'-phosphate(3-) in the intracellular. Orotidine-5'-phosphate:diphosphate phospho-alpha-D-ribosyl-transferase (EC 2.4.2.10), encoded by GNIT_3605 or MetaCyc_GJU2_3605_MONOMER.
- H(+) + orotidine 5'-phosphate(3-) <=> CO(2) + UMP(2-) in the intracellular. orotidine-5'-phosphate carboxy-lyase (UMP-forming) (EC 4.1.1.23), encoded by GNIT_1784 or MetaCyc_GJU2_1784_MONOMER.
- H(+) + ADP + UMP(2-) <=> uridine + ATP in the intracellular. ATP:uridine 5'-phosphotransferase (EC 2.7.1.48), encoded by GNIT_2774 or MetaCyc_GJU2_2774_MONOMER.
- 2 H(+) + UDP + UMP(2-) <=> UTP (3-) + uridine in the intracellular. UTP:uridine 5'-phosphotransferase (EC 2.7.1.48), encoded by GNIT_2774.
- H(+) + uridine + GTP <=> H(+) + GDP(2-) + UMP(2-) in the intracellular. GTP:uridine 5'-phosphotransferase (EC 2.7.1.48), encoded by GNIT_2774 or MetaCyc_GJU2_2774_MONOMER.
- H(+) + cytidine + GTP <=> H(+) + GDP(2-) + CMP in the intracellular. GTP:cytidine 5'-phosphotransferase (EC 2.7.1.-, 2.7.1.48), encoded by GNIT_2774.
- 2 H(+) + UMP(2-) + IDP <=> uridine + ITP(3-) in the intracellular. ITP:uridine 5'-phosphotransferase (EC 2.7.1.48), encoded by GNIT_2774.
- 2 H(+) + CMP + IDP <=> cytidine + ITP(3-) in the intracellular. ITP:cytidine 5'-phosphotransferase (EC 2.7.1.48), encoded by GNIT_2774.
- H(+) + CMP + ADP <=> ATP + cytidine in the intracellular. ATP:cytidine 5'-phosphotransferase (EC 2.7.1.-, 2.7.1.48, 2.7.1.76), encoded by GNIT_2774.
- 2 H(+) + UDP + CMP <=> UTP (3-) + cytidine in the intracellular. UTP:cytidine 5'-phosphotransferase (EC 2.7.1.48), encoded by GNIT_2774.
- H(+) + CMP + dADP <=> dATP + cytidine in the intracellular. dATP:cytidine 5'-phosphotransferase (EC 2.7.1.48), encoded by GNIT_2774.
- 2 H(+) + CMP + dGDP <=> cytidine + dGTP(3-) in the intracellular. dGTP:cytidine 5'-phosphotransferase (EC 2.7.1.48), encoded by GNIT_2774.
- 2 H(+) + dTDP + CMP <=> cytidine + dTTP(3-) in the intracellular. dTTP:cytidine 5'-phosphotransferase (EC 2.7.1.48), encoded by GNIT_2774.
- 2 H(+) + CMP + dCDP <=> cytidine + dCTP(3-) in the intracellular. dCTP:cytidine 5'-phosphotransferase (EC 2.7.1.48), encoded by GNIT_2774.
- 2 H(+) + CMP + dUDP <=> cytidine + dUTP(3-) in the intracellular. dUTP:cytidine 5'-phosphotransferase (EC 2.7.1.48), encoded by GNIT_2774.
- H2O + CMP <=> cytidine + phosphate in the intracellular. Cytidine-5'-monophosphate phosphohydrolase (EC 3.1.3.1, 3.1.3.2, 3.1.3.5), encoded by GNIT_1742.
- H(+) + H2O + cytidine <=> NH4(+) + uridine in the intracellular. Cytidine aminohydrolase (EC 3.5.4.5), encoded by GNIT_0433 or MetaCyc_GJU2_433_MONOMER.
- H(+) + H2O + CTP(3-) <=> UTP (3-) + NH4(+) in the intracellular. CTP aminohydrolase (EC 3.5.4.13), encoded by GNIT_1480.
- 2 H(+) + CTP(3-) + ADP + phosphate <=> UTP (3-) + NH4(+) + ATP in the intracellular. UTP:ammonia ligase (ADP-forming) (EC 6.3.4.2), encoded by GNIT_2510.
- H(+) + H2O + dCTP(3-) <=> NH4(+) + dUTP(3-) in the intracellular. dCTP aminohydrolase (EC 3.5.4.13, 3.5.4.14), encoded by GNIT_1480 or MetaCyc_GJU2_1480_MONOMER.
- 2 H(+) + dUDP + UMP(2-) <=> uridine + dUTP(3-) in the intracellular. dUTP:uridine 5'-phosphotransferase (EC 2.7.1.48), encoded by GNIT_2774.
- H(+) + ATP + dUDP <=> dUTP(3-) + ADP in the intracellular. ATP:dUDP phosphotransferase (EC 2.7.4.6), encoded by GNIT_1020 or MetaCyc_GJU2_1020_MONOMER.
- H2O + dUTP(3-) <=> H(+) + diphosphate(3-) + dUMP in the intracellular. dUTP nucleotidohydrolase (EC 3.6.1.19, 3.6.1.23), encoded by GNIT_0978 or MetaCyc_GJU2_1480_MONOMER.
- H(+) + (6R)-5,10-methylenetetrahydrofolate + dUMP + NADPH <=> dTMP + NADP(+) + (6S)-5,6,7,8-tetrahydrofolate in the intracellular. 5,10-methylenetetrahydrofolate,NADPH:dUMP C-methyltransferase (EC 2.1.1.148), encoded by GNIT_1810 or MetaCyc_GJU2_1810_MONOMER.
- (6R)-5,10-methylenetetrahydrofolate + dUMP <=> dTMP + dihydrofolate(2-) in the intracellular. 5,10-Methylenetetrahydrofolate:dUMP C-methyltransferase (EC 2.1.1.45), encoded by GNIT_0555 or MetaCyc_GJU2_555_MONOMER.
- dTDP + ADP <=> dTMP + ATP in the intracellular. ATP:dTMP phosphotransferase (EC 2.7.4.12, 2.7.4.9), encoded by GNIT_1736 or MetaCyc_GJU2_1736_MONOMER.
- H2O + dTMP <=> thymidine + phosphate in the intracellular. Thymidylate 5'-phosphohydrolase (EC 3.1.3.35, 3.1.3.5), encoded by GNIT_1742.
- H(+) + dTMP + ADP <=> ATP + thymidine in the intracellular. ATP:thymidine 5'-phosphotransferase (EC 2.7.1.21), encoded by GNIT_2582 or MetaCyc_GJU2_2582_MONOMER.
- thymidine + phosphate <=> thymine + 2-deoxy-alpha-D-ribose 1-phosphate(2-) in the intracellular. thymidine:phosphate deoxy-alpha-D-ribosyltransferase (EC 2.4.2.2, 2.4.2.4), no gene assigned.
- 2'-deoxyuridine + phosphate <=> uracil + 2-deoxy-alpha-D-ribose 1-phosphate(2-) in the intracellular. deoxyuridine:orthophosphate 2-deoxy-D-ribosyltransferase (EC 2.4.2.1, 2.4.2.2, 2.4.2.23, 2.4.2.4), no gene assigned.
- H(+) + H2O + cytosine <=> NH4(+) + uracil in the intracellular. Cytosine aminohydrolase (EC 3.5.4.1), no gene assigned.
- H(+) + H2O + 2'-deoxycytidine <=> NH4(+) + 2'-deoxyuridine in the intracellular. Deoxycytidine aminohydrolase (EC 3.5.4.14, 3.5.4.5), encoded by GNIT_0433.
- H(+) + dUMP + ADP <=> ATP + 2'-deoxyuridine in the intracellular. ATP:deoxyuridine 5'-phosphotransferase (EC 2.7.1.21, 2.7.1.76), encoded by GNIT_2582 or MetaCyc_GJU2_2582_MONOMER.
- uridine + phosphate <=> uracil + alpha-D-ribose 1-phosphate(2-) in the intracellular. Uridine:phosphate alpha-D-ribosyltransferase (EC 2.4.2.2, 2.4.2.3), no gene assigned.
- H2O + pseudouridine 5'-phosphate(2-) <=> uracil + D-ribose 5-phosphate in the intracellular. uracil hydro-lyase (adding D-ribose 5-phosphate;pseudouridine-5'-phosphate-forming) (EC 3.2.-.-, 4.2.1.70), encoded by MetaCyc_GJU2_560_MONOMER or MetaCyc_GJU2_1582_MONOMER or MetaCyc_GJU2_2466_MONOMER or MetaCyc_GJU2_2918_MONOMER.
- H(+) + thioredoxin disulfide + NADPH <=> thioredoxin + NADP(+) in the intracellular. NADPH:oxidized-thioredoxin oxidoreductase (EC 1.6.4.5, 1.8.1.9), encoded by GNIT_2120 or MetaCyc_GJU2_2120_MONOMER.
- thioredoxin + UDP <=> thioredoxin disulfide + H2O + dUDP in the intracellular. 2'-Deoxyuridine 5'-diphosphate:oxidized-thioredoxin 2'-oxidoreductase (EC 1.17.4.1), encoded by GNIT_1772 or GNIT_1773 or MetaCyc_GJU2_1772_MONOMER or MetaCyc_GJU2_1773_MONOMER.
- dUDP + ADP <=> dUMP + ATP in the intracellular. ATP:dUMP phosphotransferase (EC 2.7.4.14, 2.7.4.22, 2.7.4.25, 2.7.4.4, 2.7.4.9, 2.7.4.-), encoded by GNIT_1736.
- thioredoxin + CDP <=> thioredoxin disulfide + H2O + dCDP in the intracellular. 2'-Deoxycytidine diphosphate:oxidized-thioredoxin 2'-oxidoreductase (EC 1.17.4.1), encoded by GNIT_1772 or GNIT_1773.
- 2 H(+) + dCDP + UMP(2-) <=> uridine + dCTP(3-) in the intracellular. dCTP:uridine 5'-phosphotransferase (EC 2.7.1.48), encoded by GNIT_2774.
- H(+) + ATP + dCDP <=> dCTP(3-) + ADP in the intracellular. ATP:dCDP phosphotransferase (EC 2.7.4.6), encoded by GNIT_1020 or MetaCyc_GJU2_1020_MONOMER.
- diphosphate(3-) + DNA <=> dCTP(3-) + DNA in the intracellular. Deoxycytidine triphosphate:DNA deoxynucleotidyltransferase (DNA-directed) (EC 2.7.7.7), encoded by GNIT_0002 or GNIT_0015 or GNIT_0846 or GNIT_1709 or GNIT_1737 or GNIT_2078 or GNIT_2443 or GNIT_2778 or GNIT_3639.
- diphosphate(3-) + DNA <=> dTTP(3-) + DNA in the intracellular. deoxythymidine triphosphate:DNA deoxynucleotidyltransferase (DNA-directed) (EC 2.7.7.7), encoded by GNIT_0002 or GNIT_0015 or GNIT_0846 or GNIT_1709 or GNIT_1737 or GNIT_2078 or GNIT_2443 or GNIT_2778 or GNIT_3639.
- 2 H(+) + dTDP + UMP(2-) <=> uridine + dTTP(3-) in the intracellular. dTTP:uridine 5'-phosphotransferase (EC 2.7.1.48), encoded by GNIT_2774.
- H(+) + dTDP + ATP <=> dTTP(3-) + ADP in the intracellular. ATP:dTDP phosphotransferase (EC 2.7.4.6), encoded by GNIT_1020 or MetaCyc_GJU2_1020_MONOMER.
- H(+) + dADP + UMP(2-) <=> dATP + uridine in the intracellular. dATP:uridine 5'-phosphotransferase (EC 2.7.1.48), encoded by GNIT_2774.
- 2 H(+) + dGDP + UMP(2-) <=> uridine + dGTP(3-) in the intracellular. dGTP:uridine 5'-phosphotransferase (EC 2.7.1.48), encoded by GNIT_2774.
- H2O + UMP(2-) <=> uridine + phosphate in the intracellular. Uridine 5'-monophosphate phosphohydrolase (EC 3.1.3.1, 3.1.3.2, 3.1.3.25, 3.1.3.31, 3.1.3.5, 3.1.4.16), encoded by GNIT_1742.
- dCDP + ADP <=> dCMP(2-) + ATP in the intracellular. ATP:dCMP phosphotransferase (EC 2.7.4.14, 2.7.4.25, 2.7.4.-), encoded by GNIT_1779 or MetaCyc_GJU2_1779_MONOMER.
- H2O + dCMP(2-) <=> 2'-deoxycytidine + phosphate in the intracellular. 2'-Deoxycytidine 5'-monophosphate phosphohydrolase (EC 3.1.3.-, 3.1.3.5), encoded by GNIT_1742.
- H2O + dCDP <=> H(+) + dCMP(2-) + phosphate in the intracellular. dCDP nucleotidohydrolase (EC 3.6.1.12, 3.6.1.15, 3.6.1.19, 3.6.1.6, 3.6.1.9), encoded by GNIT_1779.
- diphosphate(3-) + A 3'-phosphopolynucleotide <=> UTP (3-) + A 3'-phosphopolynucleotide in the intracellular. UTP:RNA uridylyltransferase (EC 2.7.7.48, 2.7.7.52, 2.7.7.6), encoded by GNIT_0212 or GNIT_0659 or GNIT_3043 or GNIT_3044.
- UDP + A 3'-phosphopolynucleotide <=> A 3'-phosphopolynucleotide + phosphate in the intracellular. polyribonucleotide:phosphate uridylyltransferase (EC 2.7.7.8), encoded by GNIT_2062.
- A 3'-phosphopolynucleotide + CTP(3-) <=> diphosphate(3-) + A 3'-phosphopolynucleotide in the intracellular. CTP:RNA cytidylyltransferase (DNA-directed) (EC 2.7.7.48, 2.7.7.6), encoded by GNIT_0212 or GNIT_0659 or GNIT_3043 or GNIT_3044.
- CDP + A 3'-phosphopolynucleotide <=> A 3'-phosphopolynucleotide + phosphate in the intracellular. polyribonucleotide:phosphate cytidylyltransferase (EC 2.7.7.8), encoded by GNIT_2062.
- H(+) + diphosphate(3-) + UMP(2-) <=> UTP (3-) + H2O in the intracellular. Uridine triphosphate pyrophosphohydrolase (EC 3.1.3.31, 3.1.4.1, 3.6.1.19, 3.6.1.23, 3.6.1.8, 3.6.1.9), encoded by GNIT_0725 or GNIT_0978.
- H(+) + UDP + ATP <=> UTP (3-) + ADP in the intracellular. ATP:UDP phosphotransferase (EC 2.7.4.6), encoded by GNIT_1020.
- 2 H(+) + CTP(3-) + ADP + L-glutamate + phosphate <=> UTP (3-) + H2O + ATP + L-glutamine zwitterion in the intracellular. UTP:L-glutamine amido-ligase (ADP-forming) (EC 6.3.4.2), encoded by GNIT_2510 or MetaCyc_GJU2_2510_MONOMER.
- H2O + 2 ATP + L-glutamine zwitterion + bicarbonate <=> 2 H(+) + carbamoyl phosphate(2-) + 2 ADP + L-glutamate + phosphate in the intracellular. hydrogen-carbonate:L-glutamine amido-ligase (ADP-forming, carbamate-phosphorylating) (EC 6.3.5.5), encoded by GNIT_2166 or GNIT_2167 or MetaCyc_GJU2_2166_MONOMER or MetaCyc_GJU2_2167_MONOMER.
- H(+) + N-carbamoyl-L-aspartate(2-) + phosphate <=> carbamoyl phosphate(2-) + L-aspartate(1-) in the intracellular. carbamoyl-phosphate:L-aspartate carbamoyltransferase (EC 2.1.3.2), encoded by GNIT_0438 or MetaCyc_GJU2_438_MONOMER.
- H(+) + H(+) + UDP + phosphate <=> UTP (3-) + H2O in the intracellular. UTP phosphohydrolase (EC 3.1.3.31, 3.1.3.8, 3.6.1.15, 3.6.1.28, 3.6.1.3, 3.6.1.39, 3.6.1.5, 3.6.1.6, 3.6.1.9, 3.6.3.44, 3.6.4.1, 3.6.4.12, 3.6.4.13, 3.6.4.2, 3.6.4.8, 3.6.4.9), encoded by MetaCyc_GJU2_978_MONOMER.
- H2O + CTP(3-) <=> H(+) + diphosphate(3-) + CMP in the intracellular. CTP diphosphohydrolase (diphosphate-forming) (EC 3.6.1.-, 3.6.1.19, 3.6.1.8), encoded by GNIT_0725.
- H2O + UDP-D-glucose(2-) <=> 2 H(+) + UMP(2-) + alpha-D-glucose 1-phosphate(2-) in the intracellular. UDP-glucose glucophosphohydrolase (EC 3.6.1.45, 3.6.1.8, 3.6.1.9), encoded by GNIT_0725.
- UDP + H2O <=> H(+) + UMP(2-) + phosphate in the intracellular. UDP phosphohydrolase (EC 3.1.3.31, 3.6.1.15, 3.6.1.22, 3.6.1.42, 3.6.1.5, 3.6.1.6, 3.6.1.9, 3.6.4.9), no gene assigned.
- orotate + succinate(2-) <=> (S)-dihydroorotate + fumarate(2-) in the intracellular. (S)-dihydroorotate:fumarate oxidoreductase (EC 1.3.98.1), encoded by GNIT_1880 or MetaCyc_GJU2_999_MONOMER or MetaCyc_GJU2_1880_MONOMER.
- H2O + (S)-dihydroorotate <=> H(+) + N-carbamoyl-L-aspartate(2-) in the intracellular. (S)-dihydroorotate amidohydrolase (EC 3.5.2.3), encoded by GNIT_3064 or MetaCyc_GJU2_3064_MONOMER.
- orotate + a quinol <=> a quinone + (S)-dihydroorotate in the intracellular. (S)-dihydroorotate:quinone oxidoreductase (EC 1.3.5.2), encoded by GNIT_1880.
- H(+) + NADH(2-) + orotate <=> (S)-dihydroorotate + NAD(+) in the intracellular. (S)-dihydroorotate:NAD+ oxidoreductase (EC 1.3.1.14, 1.3.3.2, 1.3.99.11), encoded by GNIT_1880 or MetaCyc_GJU2_999_MONOMER.
- H(+) + pseudouridine 5'-phosphate(2-) + ADP <=> ATP + pseudouridine in the intracellular. ATP:pseudouridine 5'-phosphotransferase (EC 2.7.1.83), no gene assigned.
- H(+) + CDP + ATP <=> CTP(3-) + ADP in the intracellular. ATP:CDP phosphotransferase (EC 2.7.4.3, 2.7.4.6), encoded by GNIT_1020 or MetaCyc_GJU2_1020_MONOMER.
- H2O + CTP(3-) <=> H(+) + CDP + phosphate in the intracellular. CTP phosphohydrolase (EC 3.1.3.2, 3.1.3.8, 3.1.4.16, 3.1.4.37, 3.6.1.15, 3.6.1.28, 3.6.1.3, 3.6.1.5, 3.6.1.6, 3.6.1.9, 3.6.3.44, 3.6.4.1, 3.6.4.12, 3.6.4.13, 3.6.4.2, 3.6.4.8, 3.6.4.9), encoded by MetaCyc_GJU2_978_MONOMER.
- CDP + ADP <=> ATP + CMP in the intracellular. ATP:CMP phosphotransferase (EC 2.7.4.14, 2.7.4.25, 2.7.4.3), encoded by GNIT_1779 or MetaCyc_GJU2_1779_MONOMER.
- H2O + CDP <=> H(+) + CMP + phosphate in the intracellular. CDP phosphohydrolase (EC 3.1.3.2, 3.1.3.31, 3.1.4.16, 3.1.4.37, 3.6.1.15, 3.6.1.5, 3.6.1.6, 3.6.1.9, 3.6.4.9), no gene assigned.